One subsystem of Path2Models BMID000000140219, a genome-scale metabolic model of Klebsiella pneumoniae subsp. pneumoniae NTUH-K2044: 47 reactions and 81 genes.
The model assigns no subsystems; reactions are grouped by the KEGG pathway of their KEGG reaction, so a group may be only a fragment of its pathway. Arrows are two-way because the pipeline did not curate directions.

1. D-fructose-1,6-bisphosphate D-glyceraldehyde-3-phosphate-lyase (glycerone-phosphate-forming), EC 4.1.2.13
   D-fructofuranose 1,6-bisphosphate(4-) ⇌ D-glyceraldehyde 3-phosphate + glycerone phosphate  (intracellular)
   Genes: KP1_0053 or KP1_1211 or KP1_3767 or KP1_4642
   KEGG R01068, R01070

2. D-glyceraldehyde-3-phosphate:NAD+ oxidoreductase (phosphorylating), EC 1.2.1.12, 1.2.1.13, 1.2.1.59
   H(+) + NADH(2-) + 3-phosphonato-D-glyceroyl phosphate(4-) ⇌ D-glyceraldehyde 3-phosphate + NAD(+) + phosphate  (intracellular)
   Genes: KP1_2222 or KP1_2510
   KEGG R01061

3. D-glyceraldehyde-3-phosphate aldose-ketose-isomerase, EC 5.3.1.1
   glycerone phosphate ⇌ D-glyceraldehyde 3-phosphate  (intracellular)
   Genes: KP1_2114 or KP1_5362
   KEGG R01015

4. D-glyceraldehyde-3-phosphate:NADP+ oxidoreductase (phosphorylating), EC 1.2.1.13, 1.2.1.59
   H(+) + 3-phosphonato-D-glyceroyl phosphate(4-) + NADPH ⇌ NADP(+) + D-glyceraldehyde 3-phosphate + phosphate  (intracellular)
   Genes: KP1_2222 or KP1_2510
   KEGG R01063

5. Acetaldehyde:NADP+ oxidoreductase, EC 1.2.1.3, 1.2.1.4, 1.2.1.5
   H2O + NADP(+) + acetaldehyde ⇌ 2 H(+) + acetate + NADPH  (intracellular)
   Genes: KP1_4252
   KEGG R00711

6. Acetaldehyde:NAD+ oxidoreductase, EC 1.17.1.4, 1.2.1.18, 1.2.1.19, 1.2.1.21, 1.2.1.22, 1.2.1.24, 1.2.1.28, 1.2.1.3, 1.2.1.31, 1.2.1.32, 1.2.1.36, 1.2.1.39, 1.2.1.41, 1.2.1.46, 1.2.1.47, 1.2.1.48, 1.2.1.5, 1.2.1.69, 1.2.1.8, 1.5.1.12
   H2O + acetaldehyde + NAD(+) ⇌ 2 H(+) + NADH(2-) + acetate  (intracellular)
   Genes: KP1_4252
   KEGG R00710

7. Acetate:CoA ligase (AMP-forming), EC 6.2.1.1
   diphosphate(3-) + AMP + acetyl-CoA(4-) ⇌ CoA + acetate + ATP  (intracellular)
   Genes: KP1_0342
   KEGG R00235

8. Acetate:CoA ligase (ADP-forming), EC 6.2.1.13
   CoA + acetate + ATP ⇌ acetyl-CoA(4-) + ADP + phosphate  (intracellular)
   Genes: KP1_0342
   KEGG R00229

9. acetyl-CoA:enzyme N6-(dihydrolipoyl)lysine S-acetyltransferase, EC 2.3.1.12
   dihydrolipoylprotein + acetyl-CoA(4-) ⇌ CoA + [Dihydrolipoyllysine-residue acetyltransferase] S-acetyldihydrolipoyllysine  (intracellular)
   Genes: KP1_0943 or KP1_1117 or KP1_0941 or KP1_0944 or KP1_1116 or KP1_1118 or KP1_1119
   KEGG R02569

10. R03270, EC 1.2.4.1
   H(+) + [Dihydrolipoyllysine-residue acetyltransferase] S-acetyldihydrolipoyllysine + Thiamine diphosphate ⇌ 2-Hydroxyethyl-ThPP + Enzyme N6-(lipoyl)lysine  (intracellular)
   Genes: KP1_0941 or KP1_1118 or KP1_1119 or KP1_0943 or KP1_0944 or KP1_1116 or KP1_1117
   KEGG R03270

11. pyruvate:thiamin diphosphate acetaldehydetransferase (decarboxylating), EC 1.2.4.1, 2.2.1.6, 4.1.1.1
   H(+) + H(+) + pyruvate + Thiamine diphosphate ⇌ CO(2) + 2-Hydroxyethyl-ThPP  (intracellular)
   Genes: KP1_0941 or KP1_1118 or KP1_1119 or KP1_0129 or KP1_0130 or KP1_0898 or KP1_0899 or KP1_3138 or KP1_4354 or KP1_5448 or KP1_5449 or KP1_0943 or KP1_0944 or KP1_1116 or KP1_1117
   KEGG R00014

12. ATP:oxaloacetate carboxy-lyase (transphosphorylating;phosphoenolpyruvate-forming), EC 4.1.1.49
   CO(2) + ADP + phosphoenolpyruvate ⇌ ATP + oxaloacetate  (intracellular)
   Genes: KP1_3400 or KP1_5104 or KP1_0108
   KEGG R00341

13. GTP:oxaloacetate carboxy-lyase (adding GTP;phosphoenolpyruvate-forming), EC 4.1.1.32
   H(+) + oxaloacetate + GTP ⇌ CO(2) + GDP(2-) + phosphoenolpyruvate  (intracellular)
   Genes: KP1_0108 or KP1_3400 or KP1_5104
   KEGG R00431

14. pyruvate:ferredoxin 2-oxidoreductase (CoA-acetylating), EC 1.2.7.-, 1.2.7.1
   H(+) + CO(2) + reduced ferredoxin + acetyl-CoA(4-) ⇌ CoA + oxidized ferredoxin + pyruvate  (intracellular)
   Genes: KP1_0941 or KP1_0943 or KP1_0944 or KP1_1116 or KP1_1117 or KP1_1118 or KP1_1119 or KP1_1816 or KP1_1902 or KP1_1989 or KP1_3408 or KP1_2455
   KEGG R01196

15. (S)-Lactate:NAD+ oxidoreductase, EC 1.1.1.27
   H(+) + NADH(2-) + pyruvate ⇌ (S)-lactate + NAD(+)  (intracellular)
   Genes: KP1_2672 or KP1_5298
   KEGG R00703

16. ethanol:NAD+ oxidoreductase, EC 1.1.1.1, 1.1.1.6, 1.1.1.71, 1.1.1.78
   H(+) + NADH(2-) + acetaldehyde ⇌ ethanol + NAD(+)  (intracellular)
   Genes: KP1_0065 or KP1_2916 or KP1_3020 or KP1_3311 or KP1_4037
   KEGG R00754

17. Ethanol:NADP+ oxidoreductase, EC 1.1.1.1, 1.1.1.184, 1.1.1.191, 1.1.1.2, 1.1.1.21, 1.1.1.215, 1.1.1.263, 1.1.1.265, 1.1.1.283, 1.1.1.71, 1.1.1.72, 1.1.1.79, 1.1.1.91
   H(+) + NADPH + acetaldehyde ⇌ ethanol + NADP(+)  (intracellular)
   Genes: KP1_0065 or KP1_2916 or KP1_3020 or KP1_3311 or KP1_4037
   KEGG R00746

18. ethanol:cytochrome c oxidoreductase, EC 1.1.2.8
   2 H(+) + 2 ferrocytochrome c + acetaldehyde ⇌ 2 ferricytochrome c + ethanol  (intracellular)
   Genes: KP1_0065 or KP1_2916 or KP1_3020 or KP1_3311 or KP1_4037
   KEGG R05198

19. ethanol:cytochrome c oxidoreductase, EC 1.1.2.7
   2 H(+) + 2 a reduced cytochrome cL + acetaldehyde ⇌ ethanol + 2 Cytochrome cL  (intracellular)
   Genes: KP1_0065 or KP1_2916 or KP1_3020 or KP1_3311 or KP1_4037
   KEGG R09127

20. enzyme N6-(dihydrolipoyl)lysine:NAD+ oxidoreductase, EC 1.8.1.4
   H(+) + NADH(2-) + Enzyme N6-(lipoyl)lysine ⇌ dihydrolipoylprotein + NAD(+)  (intracellular)
   Genes: KP1_0944 or KP1_1116 or KP1_1687 or KP1_1688 or KP1_0941 or KP1_0943 or KP1_1117 or KP1_1118 or KP1_1119
   KEGG R07618

21. ATP:pyruvate 2-O-phosphotransferase, EC 2.7.1.40
   pyruvate + ATP ⇌ H(+) + ADP + phosphoenolpyruvate  (intracellular)
   Genes: KP1_3229 or KP1_3499 or KP1_4100 or KP1_3261
   KEGG R00200

22. 2-phospho-D-glycerate hydro-lyase (phosphoenolpyruvate-forming), EC 4.2.1.11
   H2O + phosphoenolpyruvate ⇌ 2-phospho-D-glycerate  (intracellular)
   Genes: KP1_4395
   KEGG R00658

23. 2-Phospho-D-glycerate 2,3-phosphomutase, EC 5.4.2.1, 5.4.2.4
   3-phospho-D-glycerate ⇌ 2-phospho-D-glycerate  (intracellular)
   Genes: KP1_0812 or KP1_1712 or KP1_5306
   KEGG R01518

24. ITP:oxaloacetate carboxy-lyase (adding ITP; phosphoenolpyruvate-forming), EC 4.1.1.32, 4.1.1.49
   H(+) + CO(2) + phosphoenolpyruvate + IDP ⇌ ITP(3-) + oxaloacetate  (intracellular)
   Genes: KP1_0108 or KP1_3400 or KP1_5104
   KEGG R00726

25. ATP:D-fructose-6-phosphate 1-phosphotransferase, EC 2.7.1.11
   H(+) + D-fructofuranose 1,6-bisphosphate(4-) + ADP ⇌ ATP + beta-D-fructofuranose 6-phosphate(2-)  (intracellular)
   Genes: KP1_0050 or KP1_0082 or KP1_3290 or KP1_4848 or KP1_0499 or KP1_5358
   KEGG R00756, R04779

26. D-Fructose-1,6-bisphosphate 1-phosphohydrolase, EC 3.1.3.11
   H2O + D-fructofuranose 1,6-bisphosphate(4-) ⇌ beta-D-fructofuranose 6-phosphate(2-) + phosphate  (intracellular)
   Genes: KP1_0499 or KP1_5358 or KP1_0050 or KP1_0082 or KP1_3290 or KP1_4848
   KEGG R00762, R04780

27. alpha-D-Glucose 6-phosphate ketol-isomerase, EC 5.3.1.9
   beta-D-fructofuranose 6-phosphate(2-) ⇌ alpha-D-glucose 6-phosphate(2-)  (intracellular)
   Genes: KP1_0264
   KEGG R02740

28. Protein-N(pai)-phosphohistidine:sugar N(pai)-phosphotransferase, EC 2.7.1.69
   2 H(+) + alpha-D-glucose 6-phosphate(2-) + Protein histidine ⇌ D-glucopyranose + Protein N(pi)-phospho-L-histidine  (intracellular)
   Genes: KP1_1307 or KP1_2090 or KP1_2520 or KP1_4012
   KEGG R02738

29. Protein-N(pai)-phosphohistidine:sugar N(pai)-phosphotransferase, EC 2.7.1.69
   2 H(+) + arbutin 6-phosphate + Protein histidine ⇌ hydroquinone O-beta-D-glucopyranoside + Protein N(pi)-phospho-L-histidine  (intracellular)
   Genes: KP1_2735 or KP1_4012 or KP1_4317 or KP1_5463
   KEGG R05132

30. Protein-N(pai)-phosphohistidine:sugar N(pai)-phosphotransferase, EC 2.7.1.69
   2 H(+) + salicin-6-phosphate + Protein histidine ⇌ salicin + Protein N(pi)-phospho-L-histidine  (intracellular)
   Genes: KP1_4012 or KP1_4317
   KEGG R04394

31. alpha-D-Glucose 1-phosphate 1,6-phosphomutase, EC 5.4.2.10, 5.4.2.2, 5.4.2.5, 5.4.2.6, 5.4.2.8
   alpha-D-glucose 6-phosphate(2-) ⇌ alpha-D-glucose 1-phosphate(2-)  (intracellular)
   Genes: KP1_1664
   KEGG R00959

32. alpha-D-glucose-1-phosphate phosphohydrolase, EC 3.1.3.10
   H2O + alpha-D-glucose 1-phosphate(2-) ⇌ phosphate + alpha-D-glucose  (intracellular)
   Genes: KP1_2013
   KEGG R00947

33. D-glucose 1-epimerase, EC 5.1.3.3
   beta-D-glucose ⇌ alpha-D-glucose  (intracellular)
   Genes: KP1_1714
   KEGG R01602

34. ATP:alpha-D-glucose 6-phosphotransferase, EC 2.7.1.1, 2.7.1.2
   H(+) + alpha-D-glucose 6-phosphate(2-) + ADP ⇌ ATP + alpha-D-glucose  (intracellular)
   Genes: KP1_3989
   KEGG R01786

35. alpha-D-Glucose 6-phosphate phosphohydrolase, EC 3.1.3.9
   H2O + alpha-D-glucose 6-phosphate(2-) ⇌ phosphate + alpha-D-glucose  (intracellular)
   Genes: KP1_3989
   KEGG R01788

36. Polyphosphate:D-glucose 6-phosphotransferase, EC 2.7.1.63
   an oligophosphate + alpha-D-glucose ⇌ an oligophosphate + alpha-D-glucose 6-phosphate(2-)  (intracellular)
   Genes: KP1_3989
   KEGG R02189

37. Polyphosphate:D-glucose 6-phosphotransferase, EC 2.7.1.63
   beta-D-glucose + an oligophosphate ⇌ an oligophosphate + beta-D-glucose 6-phosphate(2-)  (intracellular)
   Genes: KP1_3989
   KEGG R02187

38. D-glucose-6-phosphate aldose-ketose-isomerase, EC 5.3.1.9
   beta-D-fructofuranose 6-phosphate(2-) ⇌ beta-D-glucose 6-phosphate(2-)  (intracellular)
   Genes: KP1_0264
   KEGG R00771, R03321

39. ATP:beta-D-glucose 6-phosphotransferase, EC 2.7.1.1, 2.7.1.2
   H(+) + beta-D-glucose 6-phosphate(2-) + ADP ⇌ beta-D-glucose + ATP  (intracellular)
   Genes: KP1_3989
   KEGG R01600

40. ADP:D-glucose 6-phosphotransferase, EC 2.7.1.147
   H(+) + AMP + beta-D-glucose 6-phosphate(2-) ⇌ beta-D-glucose + ADP  (intracellular)
   Genes: KP1_3989
   KEGG R09086

41. alpha-D-Glucose 6-phosphate ketol-isomerase, EC 5.1.3.15, 5.3.1.9
   alpha-D-glucose 6-phosphate(2-) ⇌ beta-D-glucose 6-phosphate(2-)  (intracellular)
   Genes: KP1_0264 or KP1_2220
   KEGG R02739

42. Arbutin 6-phosphate glucohydrolase, EC 3.2.1.86
   H2O + arbutin 6-phosphate ⇌ hydroquinone + beta-D-glucose 6-phosphate(2-)  (intracellular)
   Genes: KP1_0528 or KP1_1806 or KP1_2267 or KP1_2349 or KP1_3030 or KP1_3803 or KP1_4074 or KP1_4318 or KP1_4337 or KP1_4619 or KP1_5376
   KEGG R05133

43. Salicin 6-phosphate glucohydrolase, EC 3.2.1.86
   H2O + salicin-6-phosphate ⇌ salicyl alcohol + beta-D-glucose 6-phosphate(2-)  (intracellular)
   Genes: KP1_0528 or KP1_1806 or KP1_2267 or KP1_2349 or KP1_3030 or KP1_3803 or KP1_4074 or KP1_4318 or KP1_4337 or KP1_4619 or KP1_5376
   KEGG R05134

44. ADP:D-glucose 6-phosphotransferase, EC 2.7.1.147
   H(+) + AMP + alpha-D-glucose 6-phosphate(2-) ⇌ ADP + alpha-D-glucose  (intracellular)
   Genes: KP1_3989
   KEGG R09085

45. D-Glucose-1-phosphate:D-glucose-1-phosphate 6-phosphotransferase, EC 2.7.1.41
   alpha-D-glucose 1,6-bisphosphate(4-) + alpha-D-glucose ⇌ 2 alpha-D-glucose 1-phosphate(2-)  (intracellular)
   Genes: KP1_2013
   KEGG R00960

46. ADP:D-fructose-6-phosphate 1-phosphotransferase, EC 2.7.1.146
   H(+) + AMP + D-fructofuranose 1,6-bisphosphate(4-) ⇌ ADP + beta-D-fructofuranose 6-phosphate(2-)  (intracellular)
   Genes: KP1_0050 or KP1_0082 or KP1_0499 or KP1_3290 or KP1_4848 or KP1_5358
   KEGG R05805, R09084

47. ATP:3-phospho-D-glycerate 1-phosphotransferase, EC 2.7.2.3
   3-phosphonato-D-glyceroyl phosphate(4-) + ADP ⇌ 3-phospho-D-glycerate + ATP  (intracellular)
   Genes: KP1_4643
   KEGG R01512

Genes: KP1_0053, KP1_1211, KP1_3767, KP1_4642, KP1_4252, KP1_0065, KP1_2916, KP1_3020, KP1_3311, KP1_4037, KP1_0941, KP1_1118, KP1_1119, KP1_0129, KP1_0130, KP1_0898, KP1_0899, KP1_3138, KP1_4354, KP1_5448, KP1_5449, KP1_0943, KP1_0944, KP1_1116, KP1_1117, KP1_2672, KP1_5298, KP1_3229, KP1_3499, KP1_4100, KP1_3261, KP1_4395, KP1_0812, KP1_1712, KP1_5306, KP1_2222, KP1_2510, KP1_2114, KP1_5362, KP1_0050, KP1_0082, KP1_3290, KP1_4848, KP1_0499, KP1_5358, KP1_1307, KP1_2090, KP1_2520, KP1_4012, KP1_0264, KP1_1664, KP1_3989, KP1_2220, KP1_1714, KP1_2013, KP1_1687, KP1_1688, KP1_4643, KP1_2735, KP1_4317, KP1_5463, KP1_0528, KP1_1806, KP1_2267, KP1_2349, KP1_3030, KP1_3803, KP1_4074, KP1_4318, KP1_4337, KP1_4619, KP1_5376, KP1_3400, KP1_5104, KP1_0108, KP1_0342, KP1_1816, KP1_1902, KP1_1989, KP1_3408, KP1_2455

Subsystem: Glycolysis / Gluconeogenesis